One subsystem of Lactobacillus aviarius strain UMNLAv8 (Tjmoutinho/Lactobacillus), a genome-scale metabolic model of Ligilactobacillus aviarius: 3 reactions and 4 genes.
The model file names no subsystems; reactions are grouped by the subsystem or pathway that their identifiers have in BiGG, VMH, KEGG or MetaCyc, so a group may be only a fragment of its pathway.

1. 1D-myo-Inositol 3-phosphate phosphohydrolase, EC 3.1.3.25
   H2O + Inositol 3-phosphate => Phosphate + L-Inositol  (cytosol)
   Genes: 1606__SBML_DOT9SBML_DOT__peg_._1361

2. ATP:streptomycin 6-phosphotransferase, EC 2.7.1.72
   ATP + Streptomycin <=> ADP + Streptomycin 6-phosphate  (cytosol)
   Genes: 1606__SBML_DOT9SBML_DOT__peg_._227 or 1606__SBML_DOT9SBML_DOT__peg_._29

3. ATP:D-glucose 6-phosphotransferase, EC 2.7.1.1, 2.7.1.2
   ATP + D-Glucose <=> ADP + H+ + D-glucose-6-phosphate  (cytosol)
   Genes: 1606__SBML_DOT9SBML_DOT__peg_._289

Subsystem: Streptomycin biosynthesis